One subsystem of SRR22360839_bin.3 (ParkinsonLab/Chicken_microbiome), a genome-scale metabolic model of an organism or community that the file does not name: 19 reactions and 1 gene.

reaction | equation | compartment | EC | gene rule | PMID
Succinyl-CoA:acetyl-CoA C-acyltransferase | CoA + 3-Oxoadipyl-CoA -> Acetyl-CoA + Succinyl-CoA | cytosol | 2.3.1.9, 2.3.1.16 | k141_100792_1423_263 | -
acetyl-CoA:propanoyl-CoA 2-C-acetyltransferase | Acetyl-CoA + Propionyl-CoA <-> CoA + 2-Methylacetoacetyl-CoA | cytosol | 2.3.1.9, 2.3.1.16 | k141_100792_1423_263 | -
butanoyl-CoA:acetyl-CoA C-butanoyltransferase | Acetyl-CoA + Butyryl-CoA <-> CoA + 3-Oxohexanoyl-CoA | cytosol | 2.3.1.9, 2.3.1.16 | k141_100792_1423_263 | -
Octanoyl-CoA:acetyl-CoA C-acyltransferase | Acetyl-CoA + Octanoyl-CoA <-> CoA + 3-Oxodecanoyl-CoA | cytosol | 2.3.1.9, 2.3.1.16 | k141_100792_1423_263 | -
myristoyl-CoA:acetylCoA C-myristoyltransferase | Acetyl-CoA + Myristoyl-CoA <-> CoA + 3-Oxopalmitoyl-CoA | cytosol | 2.3.1.9, 2.3.1.16 | k141_100792_1423_263 | -
Decanoyl-CoA:acetyl-CoA C-acyltransferase | Acetyl-CoA + Decanoyl-CoA <-> CoA + 3-Oxododecanoyl-CoA | cytosol | 2.3.1.9, 2.3.1.16 | k141_100792_1423_263 | -
Hexanoyl-CoA:acetyl-CoA C-acyltransferase | Acetyl-CoA + Hexanoyl-CoA <-> CoA + 3-Oxooctanoyl-CoA | cytosol | 2.3.1.9, 2.3.1.16 | k141_100792_1423_263 | -
rxn03796 | CoA + Benzoyl acetyl-CoA <-> H+ + Acetyl-CoA + Benzoyl-CoA | cytosol | 2.3.1.9, 2.3.1.16 | k141_100792_1423_263 | -
Acyl-CoA:acetyl-CoA C-acyltransferase | Acetyl-CoA + Acyl-CoA <-> CoA + 3-Oxoacyl-CoA | cytosol | 2.3.1.9, 2.3.1.16 | k141_100792_1423_263 | -
Lauroyl-CoA:acetyl-CoA C-acyltransferase | Acetyl-CoA + Lauroyl-CoA <-> CoA + 3-Oxotetradecanoyl-CoA | cytosol | 2.3.1.9, 2.3.1.16 | k141_100792_1423_263 | -
rxn07681 | Acetyl-CoA + OPC6-CoA <-> CoA + 3-Oxo-OPC8-CoA | cytosol | 2.3.1.9, 2.3.1.16 | k141_100792_1423_263 | -
rxn07685 | Acetyl-CoA + OPC4-CoA <-> CoA + 3-Oxo-OPC6-CoA | cytosol | 2.3.1.9, 2.3.1.16 | k141_100792_1423_263 | -
rxn07689 | Acetyl-CoA + (+)-7-Isojasmonic acid CoA <-> CoA + 3-Oxo-OPC4-CoA | cytosol | 2.3.1.9, 2.3.1.16 | k141_100792_1423_263 | -
rxn07727 | Acetyl-CoA + (4Z,7Z,10Z,13Z,16Z,19Z)-Docosahexaenoyl-CoA <-> CoA + (6Z,9Z,12Z,15Z,18Z,21Z)-3-Oxotetracosahexa-6,9,12,15,18,21-enoyl-CoA | cytosol | 2.3.1.9, 2.3.1.16 | k141_100792_1423_263 | -
rxn07743 | Acetyl-CoA + (4Z,7Z,10Z,13Z,16Z)-Docosapentaenoyl-CoA <-> CoA + (6Z,9Z,12Z,15Z,18Z)-3-Oxotetracosapenta-6,9,12,15,18-enoyl-CoA | cytosol | 2.3.1.9, 2.3.1.16 | k141_100792_1423_263 | -
7-methyl-3-oxo-6-octenoyl-CoA:acetyl-CoA C-acyltransferase | CoA + 7-Methyl-3-oxo-6-octenoyl-CoA <-> Acetyl-CoA + 5-Methylhex-4-enoyl-CoA | cytosol | 2.3.1.9, 2.3.1.16 | k141_100792_1423_263 | -
3-methylcrotonyl-CoA:acetyl-CoA C-acyltransferase | CoA + 5-Methyl-3-oxo-4-hexenoyl-CoA <-> H+ + Acetyl-CoA + Dimethylacryloyl-CoA | cytosol | 2.3.1.9, 2.3.1.16 | k141_100792_1423_263 | -
acetyl-CoA C-acyltransferase, putative / 3-ketoacyl-CoA thiolase, putative | CoA + 3alpha,7alpha-Dihydroxy-5beta-24-oxocholestanoyl-CoA -> Propionyl-CoA + Chenodeoxyglycocholoyl-CoA | cytosol | 2.3.1.9, 2.3.1.16 | k141_100792_1423_263 | -
3-ketoacyl-CoA thiolase | CoA + 3-Oxostearoyl-CoA -> H+ + Acetyl-CoA + Palmitoyl-CoA | cytosol | 2.3.1.9, 2.3.1.16 | k141_100792_1423_263 | -

Subsystem: sitosterol degradation to androstenedione